One subsystem of AGORA2 Enterococcus faecalis B2535, a genome-scale metabolic model of Enterococcus faecalis B2535, version 2.01: 17 reactions and 23 genes.

reaction | equation | compartment | EC | gene rule | PMID
acetaldehyde dehydrogenase (acetylating) | Acetaldehyde + CoA + NAD+ <-> Acetyl-CoA + H+ + NADH | cytosol | 1.2.1.10 | S9Y_RS12715 or S9Y_RS09115 | -
Acetyl-CoA:carbon-dioxide ligase (ADP-forming) | Acetyl-CoA + Carboxybiotin-carboxyl-carrier protein -> Holocarboxylase (biotin covalent bound to Lys residue of apoC) + Malonyl-CoA | cytosol | 6.4.1.2 | S9Y_RS20520 and S9Y_RS20525 | -
Pyruvate-flavodoxin oxidoreductase (EC 1.2.7.-) | Acetyl-CoA + CO2 + Reduced ferredoxin <-> CoA + Oxidized ferredoxin + H+ + Pyruvate | cytosol | 1.2.7.1 | S9Y_RS16745 or S9Y_RS15265 | -
pyruvate formate lyase | CoA + Pyruvate -> Acetyl-CoA + Formate | cytosol | 2.3.1.54 | S9Y_RS12660 or S9Y_RS12655 | -
phosphotransacetylase | Acetyl-CoA + phosphate <-> Acetyl phosphate + CoA | cytosol | 2.3.1.8 | S9Y_RS09360 | -
acetate kinase | Acetate + ATP <-> Acetyl phosphate + ADP | cytosol | 2.7.2.1 | S9Y_RS14390 | -
alcohol dehydrogenase (glycerol) | D-Glyceraldehyde + H+ + NADH <-> Glycerol + NAD+ | cytosol | 1.1.1.1 | S9Y_RS13655 or S9Y_RS12760 or S9Y_RS09115 | -
alcohol dehydrogenase (butanol) | butanol + NAD+ <-> Butanal + H+ + NADH | cytosol | 1.1.1.- | S9Y_RS05060 and unknown gene | -
Dihydroxyacetone phosphotransferase | glycerone + Phosphoenolpyruvate -> Dihydroxyacetone phosphate + Pyruvate | cytosol | 2.7.1.121 | S9Y_RS11445 or S9Y_RS11445 or S9Y_RS11455 or S9Y_RS11450 | -
Methylglyoxal Synthase | Dihydroxyacetone phosphate -> methylglyoxal + phosphate | cytosol | 4.2.3.3 | S9Y_RS09310 | -
Lactoylglutathione Lyase | Reduced glutathione + methylglyoxal -> (R)-S-lactoylglutathionate(1-) | cytosol | 4.4.1.5 | S9Y_RS10370 | -
Hydroxyacylglutathione Hydrolase | H2O + (R)-S-lactoylglutathionate(1-) -> Reduced glutathione + H+ + D-lactate | cytosol | 3.1.2.6 | S9Y_RS16315 | -
Lactaldehyde Dehydrogenase | H2O + (S)-lactaldehyde + NAD+ -> 2 H+ + L-lactate + NADH | cytosol | 1.2.1.22 | S9Y_RS05340 | -
L-Lactate dehydrogenase, irreversible | 2 Ferricytochrome c + L-lactate -> 2 Ferrocytochrome C + 2 H+ + Pyruvate | cytosol | - | S9Y_RS05345 or S9Y_RS07905 | -
L-Lactate dehydrogenase (ubiquinone) | L-lactate + Ubiquinone-8 -> Pyruvate + Ubiquinol-8 | cytosol | 1.1.2.3 | S9Y_RS05345 or S9Y_RS07905 | -
L-Lactate dehydrogenase (menaquinone) | L-lactate + Menaquinone 8 -> Menaquinol 8 + Pyruvate | cytosol | 1.1.2.3 | S9Y_RS07905 or S9Y_RS05345 | -
Malic Enzyme (NADP) | L-malate + NADP+ -> CO2 + NADPH + Pyruvate | cytosol | 1.1.1.40 | S9Y_RS10695 | -

Subsystem: Pyruvate metabolism